De Novo Triacylglycerol Biosynthesis TG(22:1(13Z)/20:4(8Z,11Z,14Z,17Z)/20:3(8Z,11Z,14Z)) (SMP0036892, PW037794)

Organism: Homo sapiens
Category: Metabolic

Reactions:
1. NADH + Dihydroxyacetone phosphate + Hydrogen Ion => NAD + Glycerol 3-phosphate; catalyst: Glycerol-3-phosphate dehydrogenase [NAD(+)], cytoplasmic (GPD1)
2. Glycerol 3-phosphate + Erucoyl-CoA => Coenzyme A + LPA(22:1(13Z)/0:0); catalyst: Glycerol-3-phosphate acyltransferase 1, mitochondrial (GPAM)
3. LPA(22:1(13Z)/0:0) + Eicosatetraenoyl-CoA => Coenzyme A + PA(22:1(13Z)/20:4(8Z,11Z,14Z,17Z)); catalyst: 1-acyl-sn-glycerol-3-phosphate acyltransferase alpha (AGPAT1)
4. PA(22:1(13Z)/20:4(8Z,11Z,14Z,17Z)) + Water => DG(22:1(13Z)/20:4(8Z,11Z,14Z,17Z)/0:0) + Phosphate; catalyst: Phosphatidate phosphatase LPIN1 (LPIN1)
5. DG(22:1(13Z)/20:4(8Z,11Z,14Z,17Z)/0:0) + Dihomo-gamma-Linolenoyl-CoA => Coenzyme A + TG(22:1(13Z)/20:4(8Z,11Z,14Z,17Z)/20:3(8Z,11Z,14Z)); catalyst: Diacylglycerol O-acyltransferase 1 (DGAT1)

Linked pathways:
Glycolysis via Dihydroxyacetone phosphate

Proteins:
Glycerol-3-phosphate acyltransferase 1, mitochondrial (GPAM, Q9HCL2); Glycerol-3-phosphate dehydrogenase [NAD(+)], cytoplasmic (GPD1, P21695); 1-acyl-sn-glycerol-3-phosphate acyltransferase alpha (AGPAT1, Q99943); Diacylglycerol O-acyltransferase 1 (DGAT1, O75907); Phosphatidate phosphatase LPIN1 (LPIN1, Q14693)

Metabolites:
Coenzyme A; DG(22:1(13Z)/20:4(8Z,11Z,14Z,17Z)/0:0); Dihomo-gamma-Linolenoyl-CoA; Dihydroxyacetone phosphate; Eicosatetraenoyl-CoA; Erucoyl-CoA; Glycerol 3-phosphate; Hydrogen Ion; LPA(22:1(13Z)/0:0); NAD; NADH; PA(22:1(13Z)/20:4(8Z,11Z,14Z,17Z)); Phosphate; TG(22:1(13Z)/20:4(8Z,11Z,14Z,17Z)/20:3(8Z,11Z,14Z)); Water

Summary:
A triglyceride (TG, triacylglycerol, TAG, or triacylglyceride) is an ester derived from glycerol and three fatty acids. Triglycerides are the main constituents of body fat in humans and other animals, as well as vegetable fat. They are also present in the blood to enable the bidirectional transference of adipose fat and blood glucose from the liver, and are a major component of human skin oils. (Wikipedia) De novo biosynthesis of triglycerides is also known as the phosphatidic acid pathway, and it is mainly associated with the liver and adipose tissue. All membrane-localized enzymes are coloured dark green in the image. First, dihydroxyacetone phosphate (or glycerone phosphate) from glycolysis is used by the cytosolic enzyme glycerol-3-phosphate dehydrogenase [NAD(+)] to synthesize sn-glycerol 3-phosphate. Second, the mitochondrial outer membrane enzyme glycerol-3-phosphate acyltransferase esterifies an acyl-group to the sn-1 position of sn-glycerol 3-phosphate to form 1-acyl-sn-glycerol 3-phosphate (lysophosphatidic acid or LPA). The next three steps are localized to the endoplasmic reticulum membrane. The enzyme 1-acyl-sn-glycerol-3-phosphate acyltransferase converts LPA into phosphatidic acid (1,2-diacyl-sn-glycerol 3-phosphate) by esterifying an acyl-group to the sn-2 position of the glycerol backbone. Next, magnesium-dependent phosphatidate phosphatase catalyzes the conversion of phosphatidic acid into diacylglycerol. Last, the enzyme diacylglycerol O-acyltransferase synthesizes triacylglycerol from diacylglycerol and a fatty acyl-CoA.

References:
PMID 18238778, PMID 21873652, PMID 16214399, PMID 8944226, PMID 24549054, PMID 7772607, PMID 14702039, PMID 17974005